One subsystem of Lactobacillus sp. UBA5804 (Tjmoutinho/Lactobacillus), a genome-scale metabolic model of Lactobacillus sp. UBA5804: 6 reactions and 4 genes.
The model file names no subsystems; reactions are grouped by the subsystem or pathway that their identifiers have in BiGG, VMH, KEGG or MetaCyc, so a group may be only a fragment of its pathway.

1. L-glutamate 5-semialdehyde dehydratase (spontaneous)
   L-Glutamate5-semialdehyde -> H2O + H+ + 1-Pyrroline-5-carboxylate  (cytosol)

2. L-Proline:NADP+ 5-oxidoreductase, EC 1.5.1.2
   NADP + L-Proline <-> NADPH + 2 H+ + 1-Pyrroline-5-carboxylate  (cytosol)
   Genes: 1946728_._3_._peg_._563

3. L-Proline:NAD+ 5-oxidoreductase, EC 1.5.1.2
   NAD + L-Proline <-> NADH + 2 H+ + 1-Pyrroline-5-carboxylate  (cytosol)
   Genes: 1946728_._3_._peg_._563

4. L-Arginine iminohydrolase, EC 3.5.3.6
   H2O + L-Arginine -> NH3 + Citrulline  (cytosol)
   Genes: 1946728_._3_._peg_._564 or 1946728_._3_._peg_._564

5. N2-succinyl-L-arginine iminohydrolase (decarboxylating), EC 2.6.1.69, 3.5.3.23
   2 H2O + 2 H+ + N2-Succinyl-L-arginine -> CO2 + 2 NH3 + N2-Succinyl-L-ornithine  (cytosol)
   Genes: 1946728_._3_._peg_._564

6. Carbamoyl-phosphate:L-ornithine carbamoyltransferase, EC 2.1.3.3
   Ornithine + Carbamoylphosphate -> Phosphate + H+ + Citrulline  (cytosol)
   Genes: 1946728_._3_._peg_._565 or 1946728_._3_._peg_._566

Genes: 1946728_._3_._peg_._564, 1946728_._3_._peg_._563, 1946728_._3_._peg_._565, 1946728_._3_._peg_._566

Subsystem: Arginine and proline metabolism